Lactobacillus brevis subsp. gravesensis ATCC 27305 (Tjmoutinho/Lactobacillus): Peptidoglycan biosynthesis
Organism: Levilactobacillus brevis subsp. gravesensis
7 reactions and 6 genes.
The model file names no subsystems; reactions are grouped by the subsystem or pathway that their identifiers have in BiGG, VMH, KEGG or MetaCyc, so a group may be only a fragment of its pathway.

1. UDP-N-acetylmuramoyl-L-alanyl-D-glutamate:L-lysine gamma-ligase (ADP-forming) (rxn02009_c), EC 6.3.2.7
   ATP + L-Lysine + UDP-N-acetylmuramoyl-L-alanyl-D-glutamate <-> ADP + Phosphate + H+ + UDP-N-acetylmuramoyl-L-alanyl-D-glutamyl-L-lysine  (cytosol)
   Genes: 525310_._3_._peg_._2378

2. Undecaprenyl-diphosphate phosphohydrolase (rxn03901_c), EC 3.6.1.27
   H2O + Bactoprenyl diphosphate -> Phosphate + 2 H+ + Undecaprenylphosphate  (cytosol)
   Genes: 525310_._3_._peg_._641

3. UDPMurAc(oyl-L-Ala-D-gamma-Glu-L-Lys-D-Ala-D-Ala):undecaprenyl-phosphate phospho-N-acetylmuramoyl-pentapeptide-transferase (rxn03903_c), EC 2.7.8.13
   Undecaprenylphosphate + UDPMurAc(oyl-L-Ala-D-gamma-Glu-L-Lys-D-Ala-D-Ala) <-> UMP + MurAc(oyl-L-Ala-D-gamma-Glu-L-Lys-D-Ala-D-Ala)-diphospho- undecaprenol  (cytosol)
   Genes: 525310_._3_._peg_._2750

4. UDP-N-acetylmuramoyl-L-alanyl-gamma-D-glutamyl-meso-2,6-diaminopimeloyl-D-alanyl-D-alanine:undecaprenyl-phosphate phospho-N-acetylmuramoyl-pentapeptide-transferase (rxn03904_c), EC 2.7.8.13
   Undecaprenylphosphate + UDP-N-acetylmuramoyl-L-alanyl-D-glutamyl-6-carboxy-L-lysyl-D-alanyl- D-alanine <-> UMP + Undecaprenyl-diphospho-N-acetylmuramoyl-L-alanyl-D-glutamyl-meso-2-6-diaminopimeloyl-D-alanyl-D-alanine  (cytosol)
   Genes: 525310_._3_._peg_._2750

5. UDP-N-acetyl-D-glucosamine:undecaprenyl-diphospho-N-acetylmuramoyl-L-alanyl-gamma-D-glutamyl-meso-2,6-diaminopimeloyl-D-alanyl-D-alanine 4-beta-N-acetylglucosaminlytransferase (rxn03408_c), EC 2.4.1.227
   UDP-N-acetylglucosamine + Undecaprenyl-diphospho-N-acetylmuramoyl-L-alanyl-D-glutamyl-meso-2-6-diaminopimeloyl-D-alanyl-D-alanine <-> UDP + Undecaprenyl-diphospho-N-acetylmuramoyl--N-acetylglucosamine-L-ala-D-glu-meso-2-6-diaminopimeloyl-D-ala-D-ala  (cytosol)
   Genes: 525310_._3_._peg_._2752

6. UDP-N-acetyl-D-glucosamine:N-acetyl-alpha-D-muramyl(oyl-L-Ala-gamma-D-Glu-L-Lys-D-Ala-D-Ala)-diphosphoundecaprenol 4-beta-N-acetylglucosaminlytransferase (rxn03933_c), EC 2.4.1.227
   UDP-N-acetylglucosamine + MurAc(oyl-L-Ala-D-gamma-Glu-L-Lys-D-Ala-D-Ala)-diphospho- undecaprenol <-> UDP + Undecaprenyl-diphospho-N-acetylmuramoyl-(N-acetylglucosamine)-L-alanyl-gamma-D-glutamyl-L-lysyl-D-alanyl-D-alanine  (cytosol)
   Genes: 525310_._3_._peg_._2752

7. Undecaprenyl-diphospho-N-acetylmuramoyl-(N-acetylglucosamine)-L-alanyl-gamma-D-glutamyl-L-lysyl-D-alanyl-D-alanine:ammonia ligase (ADP-forming) (rxn03407_c), EC 6.3.5.-
   ATP + NH3 + Undecaprenyl-diphospho-N-acetylmuramoyl-(N-acetylglucosamine)-L-alanyl-gamma-D-glutamyl-L-lysyl-D-alanyl-D-alanine -> ADP + Phosphate + H+ + Undecaprenyl-diphospho-N-acetylmuramoyl-(N-acetylglucosamine)-L-alanyl-D-isoglutaminyl-L-lysyl-D-alanyl-D-alanine  (cytosol)
   Genes: 525310_._3_._peg_._2369 or 525310_._3_._peg_._778

Genes: 525310_._3_._peg_._2752, 525310_._3_._peg_._2750, 525310_._3_._peg_._2378, 525310_._3_._peg_._2369, 525310_._3_._peg_._778, 525310_._3_._peg_._641